Lactobacillus rhamnosus PEL6 (Tjmoutinho/Lactobacillus): Glyoxylate and dicarboxylate metabolism
Organism: Lacticaseibacillus rhamnosus
8 reactions and 8 genes.
The model file names no subsystems; reactions are grouped by the subsystem or pathway that their identifiers have in BiGG, VMH, KEGG or MetaCyc, so a group may be only a fragment of its pathway.

- NAD + Glycerate <=> NADH + H+ + Tartronate semialdehyde in the cytosol. (R)-Glycerate:NAD+ oxidoreductase (EC 1.1.1.60), encoded by 1457396_._3_._peg_._1791 or 1457396_._3_._peg_._1791.
- NADP + Glycerate <=> NADPH + H+ + Tartronate semialdehyde in the cytosol. (R)-Glycerate:NADP+ oxidoreductase (EC 1.1.1.60), encoded by 1457396_._3_._peg_._1791 or 1457396_._3_._peg_._1791.
- NAD + Glycine + Tetrahydrofolate <=> NADH + CO2 + NH3 + 5-10-Methylenetetrahydrofolate in the cytosol. glycine synthase (EC 1.4.4.2, 1.8.1.4, 2.1.2.10), encoded by 1457396_._3_._peg_._1636.
- 4-Hydroxy-2-oxoglutarate <=> Pyruvate + Glyoxalate in the cytosol. 4-hydroxy-2-oxoglutarate glyoxylate-lyase (pyruvate-forming) (EC 4.1.3.16, 4.1.3.42), encoded by ((1457396_._3_._peg_._1000 or 1457396_._3_._peg_._992) and 1457396_._3_._peg_._1000) or 1457396_._3_._peg_._1000.
- NADP + Glycolate <=> NADPH + Glyoxalate + H+ in the cytosol. Glycolate:NADP+ oxidoreductase (EC 1.1.1.26, 1.1.1.79), encoded by 1457396_._3_._peg_._1340 and 1457396_._3_._peg_._1340.
- NAD + Glycolate <=> NADH + Glyoxalate + H+ in the cytosol. Glycolate:NAD+ oxidoreductase (EC 1.1.1.26, 1.1.1.29, 1.1.99.14), encoded by (1457396_._3_._peg_._1340 and 1457396_._3_._peg_._1340) or 1457396_._3_._peg_._1340.
- H2O + 2-Phosphoglycolate => Phosphate + Glycolate in the cytosol. 2-Phosphoglycolate phosphohydrolase (EC 3.1.3.18), encoded by 1457396_._3_._peg_._1951.
- H+ + Hydroxypyruvate <=> CO2 + Glycolaldehyde in the cytosol. hydroxypyruvate carboxy-lyase (glycolaldehyde-forming) (EC 4.1.1.40), encoded by 1457396_._3_._peg_._414 or 1457396_._3_._peg_._415.